One subsystem of AGORA 1.03 Acinetobacter calcoaceticus PHEA-2, a genome-scale metabolic model of Acinetobacter calcoaceticus PHEA-2: 35 reactions and 23 genes.

- CMP + 2 H+ + Plasmenylethanolamine <=> 1-Alkenyl-2-acylglycerol + CDP-ethanolamine(1-) in the cytosol. R07384, encoded by g.3519.peg.1693.
- Ethanolamine => acetaldehyde + Ammonium in the cytosol. Ethanolamine ammonia-lyase (EC 4.3.1.7), encoded by g.3519.peg.50 or g.3519.peg.145 or g.3519.peg.1854.
- Ethanolamine + phosphate => (2-Aminoethyl)phosphonate + Hydrogen peroxide in the cytosol. Ethanolamine phosphorylase, encoded by g.3519.peg.1869.
- Acetyl-CoA + D-Glucosamine 1-phosphate => N-Acetyl-D-glucosamine 1-phosphate + CoA + H+ in the cytosol. glucosamine-1-phosphate N-acetyltransferase (EC 2.3.1.157, 2.3.1.4), encoded by 871585.3.peg.2863.
- ATP + Ammonium + Undecaprenyl-diphospho-N-acetylmuramoyl-(N-acetylglucosamine)-L-alanyl-D-glutamyl-L-lysyl-D-alanyl-D-alanine => ADP + H+ + phosphate + Undecaprenyl-diphospho-N-acetylmuramoyl-(N-acetylglucosamine)-L-alanyl-D-glutaminyl-L-lysyl-D-alanyl-D-alanine in the cytosol. glutamine synthetase (uaaAgld) (EC 6.3.1.2), encoded by g.3519.peg.286.
- 3-hydroxyadipyl-CoA + NAD+ => 2 H+ + NADH + 3-Oxoadipyl-CoA in the cytosol. 3-hydroxybutyryl-CoA dehydrogenase, no gene assigned.
- Glycerol 3-phosphate + fa6coa,Iso-C16:0 CoA Isohexadecanoyl-CoA <=> 1-hexadecanoyl-sn-glycerol 3-phosphate + CoA in the cytosol. Hexadecanoyl(palmitoyl)-glycerol-3-phosphate O-acyltransferase, encoded by g.3519.peg.1019.
- D-Glucosamine 1-phosphate <=> D-Glucosamine 6-phosphate in the cytosol. phosphoglucosamine mutase (EC 5.4.2.10), encoded by 871585.3.peg.2786.
- Prenol-45n teichoic acid + 45 UDPglucose <=> 45 H+ + Prenol-45n teichoic acid-glucose substituted + 45 UDP in the cytosol. Polyglycerol-phosphate alpha-glucosyltransferase, encoded by g.3519.peg.2009 or g.3519.peg.1326 or g.3519.peg.2718 or g.3519.peg.1107 or g.3519.peg.3396.
- Glycerol 3-phosphate + Stearoyl-CoA (n-C18:0CoA) => 1-octadecanoyl-sn-glycerol 3-phosphate + CoA in the cytosol. Stearoyl-glycerol-3-phosphate O-acyltransferase, encoded by g.3519.peg.1019.
- Glycerol 3-phosphate + Tetradecanoyl-CoA (n-C14:0CoA) <=> 1-tetradecanoyl-sn-glycerol 3-phosphate + CoA in the cytosol. Tetradecanoyl-CoA(myristoyl)-glycerol-3-phosphate O-acyltransferase, encoded by g.3519.peg.1019.
- dTDP-4-dehydro-6-deoxy-alpha-D-glucose(2-) => dTDP-4-dehydro-6-deoxy-L-mannose(2-) in the cytosol. DTDP-4-Dehydrorhamnose 3, 5-Epimerase (EC 5.1.3.13), encoded by unknown gene.
- Myristoyllipoteichoic acid (n=24), linked, unsubstituted + 24 UDPglucose <=> 24 H+ + Myristoyllipoteichoic acid (n=24), linked, glucose substituted + 24 UDP in the cytosol. Myristoyl-lipoteichoic acid synthesis n=24 linked glucose substituted, encoded by g.3519.peg.3396 or g.3519.peg.1107 or g.3519.peg.1326 or g.3519.peg.2718 or g.3519.peg.2009.
- Palmitoyllipoteichoic acid (n=24), linked, unsubstituted + 24 UDPglucose <=> 24 H+ + Palmitoyllipoteichoic acid (n=24), linked, glucose substituted + 24 UDP in the cytosol. Palmitoyl-lipoteichoic acid synthesis n=24 linked glucose substituted, encoded by g.3519.peg.3396 or g.3519.peg.1107 or g.3519.peg.1326 or g.3519.peg.2718 or g.3519.peg.2009.
- Stearoyllipoteichoic acid (n=24), linked, unsubstituted + 24 UDPglucose <=> 24 H+ + Stearoyllipoteichoic acid (n=24), linked, glucose substituted + 24 UDP in the cytosol. Stearoyl-lipoteichoic acsd synthesis n=24 linked glucose substituted, encoded by g.3519.peg.2009 or g.3519.peg.1326 or g.3519.peg.2718 or g.3519.peg.3396 or g.3519.peg.1107.
- Anteisopentadecanoyllipoteichoic acid (n=24), linked, unsubstituted + 24 UDPglucose <=> Anteisopentadecanoyllipoteichoic acid (n=24), linked, glucose substituted + 24 H+ + 24 UDP in the cytosol. Anteisopentadecanoyl-lipoteichoic acid synthesis n=24 linked glucose substituted, encoded by g.3519.peg.1326 or g.3519.peg.2718 or g.3519.peg.2009 or g.3519.peg.1107 or g.3519.peg.3396.
- Anteisoheptadecanoyllipoteichoic acid (n=24), linked, unsubstituted + 24 UDPglucose <=> Anteisoheptadecanoyllipoteichoic acid (n=24), linked, glucose substituted + 24 H+ + 24 UDP in the cytosol. Anteisoheptadecanoyl-lipoteichoic acid synthesis n=24 linked glucose substituted, encoded by g.3519.peg.3396 or g.3519.peg.1107 or g.3519.peg.2009 or g.3519.peg.1326 or g.3519.peg.2718.
- Isotetradecanoyllipoteichoic acid (n=24), linked, unsubstituted + 24 UDPglucose <=> 24 H+ + Isotetradecanoyllipoteichoic acid (n=24), linked, glucose substituted + 24 UDP in the cytosol. Isotetradecanoyl-lipoteichoic acid synthesis n=24 linked glucose substituted, encoded by g.3519.peg.3396 or g.3519.peg.1107 or g.3519.peg.2718 or g.3519.peg.1326 or g.3519.peg.2009.
- Isopentadecanoyllipoteichoic acid (n=24), linked, unsubstituted + 24 UDPglucose <=> 24 H+ + Isopentadecanoyllipoteichoic acid (n=24), linked, glucose substituted + 24 UDP in the cytosol. Isopentadecanoyl-lipoteichoic acid synthesis n=24 linked glucose substituted, encoded by g.3519.peg.2009 or g.3519.peg.1326 or g.3519.peg.2718 or g.3519.peg.1107 or g.3519.peg.3396.
- Isohexadecanoyllipoteichoic acid (n=24), linked, unsubstituted + 24 UDPglucose <=> 24 H+ + Isohexadecanoyllipoteichoic acid (n=24), linked, glucose substituted + 24 UDP in the cytosol. Isohexadecanoyl-lipoteichoic acid synthesis n=24 linked glucose substituted, encoded by g.3519.peg.1326 or g.3519.peg.2718 or g.3519.peg.2009 or g.3519.peg.3396 or g.3519.peg.1107.
- Isoheptadecanoyllipoteichoic acid (n=24), linked, unsubstituted + 24 UDPglucose <=> 24 H+ + Isoheptadecanoyllipoteichoic acid (n=24), linked, glucose substituted + 24 UDP in the cytosol. Isoheptadecanoyl-lipoteichoic acid synthesis n=24 linked glucose substituted, encoded by g.3519.peg.1107 or g.3519.peg.3396 or g.3519.peg.2009 or g.3519.peg.1326 or g.3519.peg.2718.
- H+ + NADPH + UDP-N-acetyl-3-O-(1-carboxyvinyl)-D-glucosamine => NADP+ + UDP-N-acetylmuramate in the cytosol. UDP-N-acetylenolpyruvoylglucosamine reductase (EC 1.3.1.98), encoded by g.3519.peg.953.
- L-alanine + ATP + UDP-N-acetylmuramate => ADP + H+ + phosphate + UDP-N-acetylmuramoyl-L-alanine in the cytosol. UDP-N-acetylmuramoyl-L-alanine synthetase (EC 6.3.2.8), encoded by g.3519.peg.2379.
- ATP + D-Glutamate + UDP-N-acetylmuramoyl-L-alanine => ADP + H+ + phosphate + UDP-N-acetylmuramoyl-L-alanyl-D-glutamate in the cytosol. UDP-N-acetylmuramoyl-L-alanyl-D-glutamate synthetase (EC 6.3.2.9), encoded by g.3519.peg.2016.
- meso-2,6-Diaminoheptanedioate + ATP + UDP-N-acetylmuramoyl-L-alanyl-D-glutamate => ADP + H+ + phosphate + UDP-N-acetylmuramoyl-L-alanyl-D-gamma-glutamyl-meso-2,6-diaminopimelate in the cytosol. UDP-N-acetylmuramoyl-L-alanyl-D-glutamyl-meso-2,6-diaminopimelate synthetase (EC 6.3.2.13), encoded by g.3519.peg.1133.
- D-Alanyl-D-alanine + ATP + UDP-N-acetylmuramoyl-L-alanyl-D-gamma-glutamyl-meso-2,6-diaminopimelate => ADP + H+ + phosphate + UDP-N-acetylmuramoyl-L-alanyl-D-glutamyl-meso-2,6-diaminopimeloyl-D-alanyl-D-alanine in the cytosol. UDP-N-acetylmuramoyl-L-alanyl-D-glutamyl-meso-2,6-diaminopimeloyl-D-alanyl-D-alanine synthetase (EC 6.3.2.10), encoded by unknown gene.
- Undecaprenyl phosphate + UDP-N-acetylmuramoyl-L-alanyl-D-glutamyl-meso-2,6-diaminopimeloyl-D-alanyl-D-alanine => Undecaprenyl-diphospho-N-acetylmuramoyl-L-alanyl-D-glutamyl-meso-2,6-diaminopimeloyl-D-alanyl-D-alanine + UMP in the cytosol. phospho-N-acetylmuramoyl-pentapeptide-transferase (meso-2,6-diaminopimelate) (EC 2.7.8.13), encoded by g.3519.peg.1693.
- UDP-N-acetyl-alpha-D-glucosamine(2-) + Undecaprenyl-diphospho-N-acetylmuramoyl-L-alanyl-D-glutamyl-meso-2,6-diaminopimeloyl-D-alanyl-D-alanine => H+ + Undecaprenyl-diphospho-N-acetylmuramoyl-(N-acetylglucosamine)-L-ala-D-glu-meso-2,6-diaminopimeloyl-D-ala-D-ala + UDP in the cytosol. UDP-N-acetylglucosamine-N-acetylmuramyl-(pentapeptide)pyrophosphoryl-undecaprenol N-acetylglucosamine transferase (EC 2.4.1.227), encoded by g.3519.peg.2450.
- ATP + Ammonium + Undecaprenyl-diphospho-N-acetylmuramoyl-(N-acetylglucosamine)-L-ala-D-glu-meso-2,6-diaminopimeloyl-D-ala-D-ala => ADP + H+ + phosphate + Undecaprenyl-diphospho-N-acetylmuramoyl-(N-acetylglucosamine)-L-alanyl-D-glutaminyl-meso-2,6-diaminopimeloyl-D-alanyl-D-alanine in the cytosol. glutamine synthetase (uaagmda) (EC 6.3.1.2), encoded by g.3519.peg.286.
- Peptidoglycan polymer (n-1 subunits) + H+ + Undecaprenyl-diphospho-N-acetylmuramoyl-(N-acetylglucosamine)-L-ala-D-glu-meso-2,6-diaminopimeloyl-D-ala-D-ala => Peptidoglycan polymer (n subunits) + CO2 + Undecaprenyl diphosphate in the cytosol. Peptidoglycan subunit synthesis, encoded by g.3519.peg.1301 or g.3519.peg.812.
- H2O + Undecaprenyl diphosphate => H+ + phosphate + Undecaprenyl phosphate in the cytosol. undecaprenyl-diphosphatase, encoded by g.3519.peg.1913.
- UDP-N-acetylmuramoyl-L-alanyl-gamma-D-glutamyl-L-lysyl-D-alanyl-D-alanine + Undecaprenyl phosphate => Undecaprenyl-diphospho-N-acetylmuramoyl-L-alanyl-gamma-D-glutamyl-L-lysyl-D-alanyl-D-alanine + UMP in the cytosol. phospho-N-acetylmuramoyl-pentapeptide-transferase (gamma-glutamate) (EC 2.7.8.13), encoded by g.3519.peg.1693.
- Undecaprenyl-diphospho-N-acetylmuramoyl-L-alanyl-gamma-D-glutamyl-L-lysyl-D-alanyl-D-alanine + UDP-N-acetyl-alpha-D-glucosamine(2-) => H+ + Undecaprenyl-diphospho-N-acetylmuramoyl-(N-acetylglucosamine)-L-alanyl-gamma-D-glutamyl-L-lysyl-D-alanyl-D-alanine + UDP in the cytosol. UDP-N-acetylglucosamine-N-acetylmuramyl-(pentapeptide)pyrophosphoryl-undecaprenol N-acetylglucosamine transferase (EC 2.4.1.227), encoded by g.3519.peg.2450.
- ATP + Ammonium + Undecaprenyl-diphospho-N-acetylmuramoyl-(N-acetylglucosamine)-L-alanyl-gamma-D-glutamyl-L-lysyl-D-alanyl-D-alanine => ADP + H+ + phosphate + Undecaprenyl-diphospho-N-acetylmuramoyl-(N-acetylglucosamine)-L-alanyl-D-isoglutaminyl-L-lysyl-D-alanyl-D-alanine in the cytosol. glutamine synthetase (uaaGgla) (EC 6.3.1.2, 6.3.5.-), encoded by g.3519.peg.286.
- Farnesyl diphosphate + 8 Isopentenyl diphosphate => 8 Diphosphate + Undecaprenyl diphosphate in the cytosol. Undecaprenyl diphosphate synthase (EC 2.5.1, 2.5.1.31, 2.5.1.), encoded by g.3519.peg.644.

Genes: g.3519.peg.1693, g.3519.peg.50, g.3519.peg.145, g.3519.peg.1854, g.3519.peg.1869, 871585.3.peg.2863, g.3519.peg.286, g.3519.peg.1019, g.3519.peg.1301, g.3519.peg.812, 871585.3.peg.2786, g.3519.peg.2009, g.3519.peg.1326, g.3519.peg.2718, g.3519.peg.1107, g.3519.peg.3396, g.3519.peg.1133, g.3519.peg.2450, g.3519.peg.2016, g.3519.peg.2379, g.3519.peg.953, g.3519.peg.1913, g.3519.peg.644

Subsystem: Cell wall biosynthesis